Gut microbiome atlas model msp_0350: Chloroalkane and chloroalkene degradation
Organism: Fournierella massiliensis (metagenomic species pangenome msp_0350)
5 reactions.
The model file names no subsystems; reactions are grouped by the subsystem or pathway that their identifiers have in BiGG, VMH, KEGG or MetaCyc, so a group may be only a fragment of its pathway.

- H2O + NAD + 2-Chloroethanal → NADH + 2 H+ + Chloroacetic acid in the cytosol. Chloroacetaldehyde:NAD+ oxidoreductase (EC 1.2.1.3), no gene assigned.
- NAD + trans-3-Chloro-2-propene-1-ol ⇌ NADH + H+ + 3-Chloroallyl aldehyde in the cytosol. trans-3-Chloro-2-propene-1-ol:NAD+ oxidoreductase (EC 1.1.1.1), no gene assigned.
- H2O + 3-Chloroallyl aldehyde → 3 H+ + trans-3-Chloroacrylic acid in the cytosol. rxn03552 (EC 1.2.1.3), no gene assigned.
- NAD + cis-3-Chloro-2-propene-1-ol ⇌ NADH + H+ + cis-3-Chloroallyl aldehyde in the cytosol. cis-3-Chloro-2-propene-1-ol:NAD+ oxidoreductase (EC 1.1.1.1), no gene assigned.
- H2O + cis-3-Chloroallyl aldehyde → 3 H+ + cis-3-Chloroacrylic acid in the cytosol. rxn06890 (EC 1.2.1.3), no gene assigned.